One subsystem of ecHuman-GEM-isozyme (HanhanXioyoge/ECOMAP), a genome-scale metabolic model of Homo sapiens: 7881 reactions and 648 genes (part 12 of 34).
The model file names no subsystems; reactions are grouped by the subsystem or pathway that their identifiers have in BiGG, VMH, KEGG or MetaCyc, so a group may be only a fragment of its pathway.

2408. Transport of 5Beta-Cholestane-3Alpha, 7Alpha, 12Alpha, 24S, 25-Pentol, Atiport with Bicarbonate (reversible)
   5beta-cholestane-3alpha,7alpha,12alpha,24s,25-pentol [extracellular] + HCO3- [cytosol] → 5beta-cholestane-3alpha,7alpha,12alpha,24s,25-pentol [cytosol] + HCO3- [extracellular]

2409. Transport of 5Beta-Cholestane-3Alpha, 7Alpha, 12Alpha, 24S, 25-Pentol, Active Transport
   5beta-cholestane-3alpha,7alpha,12alpha,24s,25-pentol [cytosol] + ATP [cytosol] + H2O [cytosol] → 5beta-cholestane-3alpha,7alpha,12alpha,24s,25-pentol [extracellular] + ADP [cytosol] + H+ [cytosol] + Pi [cytosol]
   Genes: ABCB11 or ABCC3 or ABCC11

2410. Malonate Transport, Antiport with Bicarbonate
   HCO3- [extracellular] + malonate [cytosol] → HCO3- [cytosol] + malonate [extracellular]

2411. MAR06149
   HCO3- [cytosol] + leukotriene A4 [extracellular] + S-glutathionyl-2-4-dinitrobenzene [cytosol] → HCO3- [extracellular] + leukotriene A4 [cytosol] + S-glutathionyl-2-4-dinitrobenzene [extracellular]
   Genes: SLCO1B1

2412. 12-Dehydrocholic acid transport via bicarbonate countertransport (reversible)
   12-Dehydrocholic acid; 12-Oxodeoxycholic acid; 12oxo-3alpha,7alpha-Dihydroxy-5beta-cholan-24-oic acid [cytosol] + HCO3- [extracellular] → 12-Dehydrocholic acid; 12-Oxodeoxycholic acid; 12oxo-3alpha,7alpha-Dihydroxy-5beta-cholan-24-oic acid [extracellular] + HCO3- [cytosol]
   Genes: SLCO1B3 or SLCO1B1 or SLC51A or SLC51B

2413. 12-Dehydrocholic acid transport via bicarbonate countertransport
   12-Dehydrocholic acid; 12-Oxodeoxycholic acid; 12oxo-3alpha,7alpha-Dihydroxy-5beta-cholan-24-oic acid [extracellular] + HCO3- [cytosol] → 12-Dehydrocholic acid; 12-Oxodeoxycholic acid; 12oxo-3alpha,7alpha-Dihydroxy-5beta-cholan-24-oic acid [cytosol] + HCO3- [extracellular]
   Genes: SLCO1B3 or SLCO1B1 or SLC51A or SLC51B

2414. 12-Dehydrocholic acid ABC bile acid transporter
   12-Dehydrocholic acid; 12-Oxodeoxycholic acid; 12oxo-3alpha,7alpha-Dihydroxy-5beta-cholan-24-oic acid [cytosol] + ATP [cytosol] + H2O [cytosol] → 12-Dehydrocholic acid; 12-Oxodeoxycholic acid; 12oxo-3alpha,7alpha-Dihydroxy-5beta-cholan-24-oic acid [extracellular] + ADP [cytosol] + H+ [cytosol] + Pi [cytosol]
   Genes: ABCC2

2415. 12-Dehydrocholic acid transport via sodium cotransport
   12-Dehydrocholic acid; 12-Oxodeoxycholic acid; 12oxo-3alpha,7alpha-Dihydroxy-5beta-cholan-24-oic acid [extracellular] + 2 Na+ [extracellular] → 12-Dehydrocholic acid; 12-Oxodeoxycholic acid; 12oxo-3alpha,7alpha-Dihydroxy-5beta-cholan-24-oic acid [cytosol] + 2 Na+ [cytosol]
   Genes: SLC10A1 or SLC10A2

2416. 12-Dehydrocholic acid ABC bile acid transporter
   12-Dehydrocholic acid; 12-Oxodeoxycholic acid; 12oxo-3alpha,7alpha-Dihydroxy-5beta-cholan-24-oic acid [cytosol] + ATP [cytosol] + H2O [cytosol] → 12-Dehydrocholic acid; 12-Oxodeoxycholic acid; 12oxo-3alpha,7alpha-Dihydroxy-5beta-cholan-24-oic acid [extracellular] + ADP [cytosol] + H+ [cytosol] + Pi [cytosol]
   Genes: ABCB11

2417. 12-Dehydrocholic acid ABC bile acid transporter
   12-Dehydrocholic acid; 12-Oxodeoxycholic acid; 12oxo-3alpha,7alpha-Dihydroxy-5beta-cholan-24-oic acid [cytosol] + ATP [cytosol] + H2O [cytosol] → 12-Dehydrocholic acid; 12-Oxodeoxycholic acid; 12oxo-3alpha,7alpha-Dihydroxy-5beta-cholan-24-oic acid [extracellular] + ADP [cytosol] + H+ [cytosol] + Pi [cytosol]
   Genes: ABCC3

2418. 12-Dehydrocholic acid ABC bile acid transporter
   12-Dehydrocholic acid; 12-Oxodeoxycholic acid; 12oxo-3alpha,7alpha-Dihydroxy-5beta-cholan-24-oic acid [cytosol] + ATP [cytosol] + H2O [cytosol] → 12-Dehydrocholic acid; 12-Oxodeoxycholic acid; 12oxo-3alpha,7alpha-Dihydroxy-5beta-cholan-24-oic acid [extracellular] + ADP [cytosol] + H+ [cytosol] + Pi [cytosol]
   Genes: ABCC4

2419. 3-Dehydrochenodeoxycholic acid transport via bicarbonate countertransport (reversible)
   HCO3- [extracellular] + 3-Dehydrochenodeoxychollyc acid; 7oxo-3alpha-hydroxy-5beta-cholan-24-oic acid [cytosol] → HCO3- [cytosol] + 3-Dehydrochenodeoxychollyc acid; 7oxo-3alpha-hydroxy-5beta-cholan-24-oic acid [extracellular]
   Genes: SLCO1B3 or SLCO1B1 or SLC51A or SLC51B

2420. MAR06150
   HCO3- [cytosol] + leukotriene A4 [extracellular] + S-glutathionyl-ethacrynic acid [cytosol] → HCO3- [extracellular] + leukotriene A4 [cytosol] + S-glutathionyl-ethacrynic acid [extracellular]
   Genes: SLCO1B1

2421. 3-Dehydrocholic acid  transport via bicarbonate countertransport (reversible)
   HCO3- [extracellular] + 3-Dehydrocholic acid; 3oxo-7alpha,12alpha-Dihydroxy-5beta-cholan-24-oic acid [cytosol] → HCO3- [cytosol] + 3-Dehydrocholic acid; 3oxo-7alpha,12alpha-Dihydroxy-5beta-cholan-24-oic acid [extracellular]
   Genes: SLCO1B3 or SLCO1B1 or SLC51A or SLC51B

2422. MAR06152
   HCO3- [cytosol] + leukotriene B4 [extracellular] + S-glutathionyl-2-4-dinitrobenzene [cytosol] → HCO3- [extracellular] + leukotriene B4 [cytosol] + S-glutathionyl-2-4-dinitrobenzene [extracellular]
   Genes: SLCO1B1

2423. 3-dehydro-deoxycholic acid transport via bicarbonate countertransport (reversible)
   HCO3- [extracellular] + 3-dehydro-Deoxycholate [cytosol] → HCO3- [cytosol] + 3-dehydro-Deoxycholate [extracellular]
   Genes: SLCO1B3 or SLCO1B1 or SLC51A or SLC51B

2424. MAR06153
   HCO3- [cytosol] + leukotriene B4 [extracellular] + S-glutathionyl-ethacrynic acid [cytosol] → HCO3- [extracellular] + leukotriene B4 [cytosol] + S-glutathionyl-ethacrynic acid [extracellular]
   Genes: SLCO1B1

2425. 3-dehydro-lithocholic acid transport via bicarbonate countertransport (reversible)
   HCO3- [extracellular] + 3-dehydro-Lithocholate [cytosol] → HCO3- [cytosol] + 3-dehydro-Lithocholate [extracellular]
   Genes: SLCO1B3 or SLCO1B1 or SLC51A or SLC51B

2426. MAR06155
   HCO3- [cytosol] + leukotriene E4 [extracellular] + S-glutathionyl-2-4-dinitrobenzene [cytosol] → HCO3- [extracellular] + leukotriene E4 [cytosol] + S-glutathionyl-2-4-dinitrobenzene [extracellular]
   Genes: SLCO1B1

2427. 7-Dehydrochenodeoxycholic acid transport via bicarbonate countertransport (reversible)
   HCO3- [extracellular] + 7-Dehydrochenodeoxycholic acid; 7oxo-3alpha-hydroxy-5beta-cholan-24-oic acid [cytosol] → HCO3- [cytosol] + 7-Dehydrochenodeoxycholic acid; 7oxo-3alpha-hydroxy-5beta-cholan-24-oic acid [extracellular]
   Genes: SLCO1B3 or SLCO1B1 or SLC51A or SLC51B

2428. MAR06156
   HCO3- [cytosol] + leukotriene E4 [extracellular] + S-glutathionyl-ethacrynic acid [cytosol] → HCO3- [extracellular] + leukotriene E4 [cytosol] + S-glutathionyl-ethacrynic acid [extracellular]
   Genes: SLCO1B1

2429. 7-Dehydrocholic acid transport via bicarbonate countertransport (reversible)
   HCO3- [extracellular] + 7-Dehydrocholic acid; 7-Oxodeoxycholic acid; 7oxo-3alpha,12alpha-Dihydroxy-5beta-cholan-24-oic acid [cytosol] → HCO3- [cytosol] + 7-Dehydrocholic acid; 7-Oxodeoxycholic acid; 7oxo-3alpha,12alpha-Dihydroxy-5beta-cholan-24-oic acid [extracellular]
   Genes: SLCO1B3 or SLCO1B1 or SLC51A or SLC51B

2430. MAR06158
   HCO3- [cytosol] + leukotriene F4 [extracellular] + S-glutathionyl-2-4-dinitrobenzene [cytosol] → HCO3- [extracellular] + leukotriene F4 [cytosol] + S-glutathionyl-2-4-dinitrobenzene [extracellular]
   Genes: SLCO1B1

2431. Cholic acid 3-sulfate transport via bicarbonate countertransport (reversible)
   HCO3- [extracellular] + Cholic acid 3-sulfate [cytosol] → HCO3- [cytosol] + Cholic acid 3-sulfate [extracellular]
   Genes: SLCO1B3 or SLCO1B1

2432. MAR06159
   HCO3- [cytosol] + leukotriene F4 [extracellular] + S-glutathionyl-ethacrynic acid [cytosol] → HCO3- [extracellular] + leukotriene F4 [cytosol] + S-glutathionyl-ethacrynic acid [extracellular]
   Genes: SLCO1B1

2433. Chenodeoxycholic acid 3-sulfate transport via bicarbonate countertransport (reversible)
   HCO3- [extracellular] + sulfochenodeoxycholate [cytosol] → HCO3- [cytosol] + sulfochenodeoxycholate [extracellular]
   Genes: SLCO1B3 or SLCO1B1

2434. MAR06164
   HCO3- [cytosol] + prostaglandin A1 [extracellular] + S-glutathionyl-2-4-dinitrobenzene [cytosol] → HCO3- [extracellular] + prostaglandin A1 [cytosol] + S-glutathionyl-2-4-dinitrobenzene [extracellular]
   Genes: SLCO1B1

2435. Coprostanol transport via bicarbonate countertransport (reversible)
   HCO3- [extracellular] + Coprostanol [cytosol] → HCO3- [cytosol] + Coprostanol [extracellular]
   Genes: SLCO1B3 or SLCO1B1 or SLC51A or SLC51B

2436. MAR06165
   HCO3- [cytosol] + prostaglandin A1 [extracellular] + S-glutathionyl-ethacrynic acid [cytosol] → HCO3- [extracellular] + prostaglandin A1 [cytosol] + S-glutathionyl-ethacrynic acid [extracellular]
   Genes: SLCO1B1

2437. Deoxycholic acid 3-sulfate transport via bicarbonate countertransport (reversible)
   HCO3- [extracellular] + Deoxycholic acid 3-sulfate [cytosol] → HCO3- [cytosol] + Deoxycholic acid 3-sulfate [extracellular]
   Genes: SLCO1B3 or SLCO1B1

2438. MAR06167
   HCO3- [cytosol] + prostaglandin A2 [extracellular] + S-glutathionyl-2-4-dinitrobenzene [cytosol] → HCO3- [extracellular] + prostaglandin A2 [cytosol] + S-glutathionyl-2-4-dinitrobenzene [extracellular]
   Genes: SLCO1B1

2439. Glycocholic acid 3-sulfate transport via bicarbonate countertransport (reversible)
   HCO3- [extracellular] + Glycocholic acid 3-sulfate [cytosol] → HCO3- [cytosol] + Glycocholic acid 3-sulfate [extracellular]
   Genes: SLCO1B3 or SLCO1B1

2440. MAR06168
   HCO3- [cytosol] + prostaglandin A2 [extracellular] + S-glutathionyl-ethacrynic acid [cytosol] → HCO3- [extracellular] + prostaglandin A2 [cytosol] + S-glutathionyl-ethacrynic acid [extracellular]
   Genes: SLCO1B1

2441. Glycochenodeoxycholic acid 3-sulfate via bicarbonate countertransport (reversible)
   HCO3- [extracellular] + Glycochenodeoxycholic acid 3-sulfate [cytosol] → HCO3- [cytosol] + Glycochenodeoxycholic acid 3-sulfate [extracellular]
   Genes: SLCO1B3 or SLCO1B1

2442. MAR06170
   HCO3- [cytosol] + prostaglandin B1 [extracellular] + S-glutathionyl-2-4-dinitrobenzene [cytosol] → HCO3- [extracellular] + prostaglandin B1 [cytosol] + S-glutathionyl-2-4-dinitrobenzene [extracellular]
   Genes: SLCO1B1

2443. Glycodeoxycholic acid 3-sulfate via bicarbonate countertransport (reversible)
   HCO3- [extracellular] + Glycodeoxycholic acid 3-sulfate [cytosol] → HCO3- [cytosol] + Glycodeoxycholic acid 3-sulfate [extracellular]
   Genes: SLCO1B3 or SLCO1B1

2444. MAR06171
   HCO3- [cytosol] + prostaglandin B1 [extracellular] + S-glutathionyl-ethacrynic acid [cytosol] → HCO3- [extracellular] + prostaglandin B1 [cytosol] + S-glutathionyl-ethacrynic acid [extracellular]
   Genes: SLCO1B1

2445. Glycoursodeoxycholic acid 3-sulfate via bicarbonate countertransport (reversible)
   HCO3- [extracellular] + Glycoursodeoxycholic acid 3-sulfate [cytosol] → HCO3- [cytosol] + Glycoursodeoxycholic acid 3-sulfate [extracellular]
   Genes: SLCO1B3 or SLCO1B1

2446. MAR06173
   HCO3- [cytosol] + prostaglandin B2 [extracellular] + S-glutathionyl-2-4-dinitrobenzene [cytosol] → HCO3- [extracellular] + prostaglandin B2 [cytosol] + S-glutathionyl-2-4-dinitrobenzene [extracellular]
   Genes: SLCO1B1

2447. hyocholic acid transport via bicarbonate countertransport (reversible)
   HCO3- [extracellular] + Hyocholic acid; gamma-Muricholate [cytosol] → HCO3- [cytosol] + Hyocholic acid; gamma-Muricholate [extracellular]
   Genes: SLCO1B3 or SLCO1B1 or SLC51A or SLC51B

2448. MAR06174
   HCO3- [cytosol] + prostaglandin B2 [extracellular] + S-glutathionyl-ethacrynic acid [cytosol] → HCO3- [extracellular] + prostaglandin B2 [cytosol] + S-glutathionyl-ethacrynic acid [extracellular]
   Genes: SLCO1B1

2449. Isochenodeoxycholic acid transport via bicarbonate countertransport (reversible)
   HCO3- [extracellular] + Isochenodeoxycholic acid; 3beta,7alpha-Dihydroxy-5beta-cholanic acid [cytosol] → HCO3- [cytosol] + Isochenodeoxycholic acid; 3beta,7alpha-Dihydroxy-5beta-cholanic acid [extracellular]
   Genes: SLCO1B3 or SLCO1B1 or SLC51A or SLC51B

2450. MAR06176
   HCO3- [cytosol] + prostaglandin C1 [extracellular] + S-glutathionyl-2-4-dinitrobenzene [cytosol] → HCO3- [extracellular] + prostaglandin C1 [cytosol] + S-glutathionyl-2-4-dinitrobenzene [extracellular]
   Genes: SLCO1B1

2451. Isocholic acid transport via bicarbonate countertransport (reversible)
   HCO3- [extracellular] + Isochenodeoxycholic acid; 3beta,7alpha,12alpha-Trihydroxy-5beta-cholanic acid [cytosol] → HCO3- [cytosol] + Isochenodeoxycholic acid; 3beta,7alpha,12alpha-Trihydroxy-5beta-cholanic acid [extracellular]
   Genes: SLCO1B3 or SLCO1B1 or SLC51A or SLC51B

2452. MAR06177
   HCO3- [cytosol] + prostaglandin C1 [extracellular] + S-glutathionyl-ethacrynic acid [cytosol] → HCO3- [extracellular] + prostaglandin C1 [cytosol] + S-glutathionyl-ethacrynic acid [extracellular]
   Genes: SLCO1B1

2453. Lithocholic acid 3-sulfate transport via bicarbonate countertransport (reversible)
   HCO3- [extracellular] + Lithocholic acid 3-sulfate [cytosol] → HCO3- [cytosol] + Lithocholic acid 3-sulfate [extracellular]
   Genes: SLCO1B3 or SLCO1B1

2454. MAR06179
   HCO3- [cytosol] + prostaglandin C2 [extracellular] + S-glutathionyl-2-4-dinitrobenzene [cytosol] → HCO3- [extracellular] + prostaglandin C2 [cytosol] + S-glutathionyl-2-4-dinitrobenzene [extracellular]
   Genes: SLCO1B1

2455. Taurocholic acid 3-sulfate transport via bicarbonate countertransport (reversible)
   HCO3- [extracellular] + Taurocholic acid 3-sulfate [cytosol] → HCO3- [cytosol] + Taurocholic acid 3-sulfate [extracellular]
   Genes: SLCO1B3 or SLCO1B1

2456. MAR06180
   HCO3- [cytosol] + prostaglandin C2 [extracellular] + S-glutathionyl-ethacrynic acid [cytosol] → HCO3- [extracellular] + prostaglandin C2 [cytosol] + S-glutathionyl-ethacrynic acid [extracellular]
   Genes: SLCO1B1

2457. Taurochenodeoxycholic acid 3-sulfate transport via bicarbonate countertransport (reversible)
   HCO3- [extracellular] + Taurochenodeoxycholic acid 3-sulfate [cytosol] → HCO3- [cytosol] + Taurochenodeoxycholic acid 3-sulfate [extracellular]
   Genes: SLCO1B3 or SLCO1B1

2458. MAR06182
   HCO3- [cytosol] + prostaglandin D1 [extracellular] + S-glutathionyl-2-4-dinitrobenzene [cytosol] → HCO3- [extracellular] + prostaglandin D1 [cytosol] + S-glutathionyl-2-4-dinitrobenzene [extracellular]
   Genes: SLCO1B1

2459. Taurodeoxycholic acid 3-sulfate transport via bicarbonate countertransport (reversible)
   HCO3- [extracellular] + Taurodeoxycholic acid 3-sulfate [cytosol] → HCO3- [cytosol] + Taurodeoxycholic acid 3-sulfate [extracellular]
   Genes: SLCO1B3 or SLCO1B1

2460. MAR06183
   HCO3- [cytosol] + prostaglandin D1 [extracellular] + S-glutathionyl-ethacrynic acid [cytosol] → HCO3- [extracellular] + prostaglandin D1 [cytosol] + S-glutathionyl-ethacrynic acid [extracellular]
   Genes: SLCO1B1

2461. taurohyocholic acid transport via bicarbonate countertransport (reversible)
   HCO3- [extracellular] + Taurohyocholic acid; N-(3alpha,6alpha,7alpha-Trihydroxy-5beta-cholan-24-oyl)taurine [cytosol] → HCO3- [cytosol] + Taurohyocholic acid; N-(3alpha,6alpha,7alpha-Trihydroxy-5beta-cholan-24-oyl)taurine [extracellular]
   Genes: SLCO1B3 or SLCO1B1 or SLC51A or SLC51B

2462. MAR06185
   HCO3- [cytosol] + prostaglandin D2 [extracellular] + S-glutathionyl-2-4-dinitrobenzene [cytosol] → HCO3- [extracellular] + prostaglandin D2 [cytosol] + S-glutathionyl-2-4-dinitrobenzene [extracellular]
   Genes: SLCO1B1

2463. Tauroursodeoxycholic acid 3-sulfate transport via bicarbonate countertransport (reversible)
   HCO3- [extracellular] + Tauroursodeoxycholic acid 3-sulfate [cytosol] → HCO3- [cytosol] + Tauroursodeoxycholic acid 3-sulfate [extracellular]
   Genes: SLCO1B3 or SLCO1B1

2464. MAR06186
   HCO3- [cytosol] + prostaglandin D2 [extracellular] + S-glutathionyl-ethacrynic acid [cytosol] → HCO3- [extracellular] + prostaglandin D2 [cytosol] + S-glutathionyl-ethacrynic acid [extracellular]
   Genes: SLCO1B1

2465. Ursocholic acid transport via bicarbonate countertransport (reversible)
   HCO3- [extracellular] + Ursocholic acid; 3alpha,7beta,12alpha-Trihydroxy-5beta-cholan-24-oic acid; 3alpha,7beta,12alpha-Trihydroxy-5beta-cholanic acid; 7beta-Hydroxyisocholic acid; 7-Epicholic acid [cytosol] → HCO3- [cytosol] + Ursocholic acid; 3alpha,7beta,12alpha-Trihydroxy-5beta-cholan-24-oic acid; 3alpha,7beta,12alpha-Trihydroxy-5beta-cholanic acid; 7beta-Hydroxyisocholic acid; 7-Epicholic acid [extracellular]
   Genes: SLCO1B3 or SLCO1B1 or SLC51A or SLC51B

2466. MAR06188
   HCO3- [cytosol] + prostaglandin D3 [extracellular] + S-glutathionyl-2-4-dinitrobenzene [cytosol] → HCO3- [extracellular] + prostaglandin D3 [cytosol] + S-glutathionyl-2-4-dinitrobenzene [extracellular]
   Genes: SLCO1B1

2467. Ursodeoxycholic acid 3-sulfate transport via bicarbonate countertransport (reversible)
   HCO3- [extracellular] + Ursodeoxycholic acid 3-sulfate [cytosol] → HCO3- [cytosol] + Ursodeoxycholic acid 3-sulfate [extracellular]
   Genes: SLCO1B3 or SLCO1B1

2468. MAR06189
   HCO3- [cytosol] + prostaglandin D3 [extracellular] + S-glutathionyl-ethacrynic acid [cytosol] → HCO3- [extracellular] + prostaglandin D3 [cytosol] + S-glutathionyl-ethacrynic acid [extracellular]
   Genes: SLCO1B1

2469. Ursodeoxycholic acid transport via bicarbonate countertransport (reversible)
   HCO3- [extracellular] + ursodeoxycholate [cytosol] → HCO3- [cytosol] + ursodeoxycholate [extracellular]
   Genes: SLCO1B3 or SLCO1B1 or SLC51A or SLC51B

2470. MAR06191
   HCO3- [cytosol] + prostaglandin E1 [extracellular] + S-glutathionyl-2-4-dinitrobenzene [cytosol] → HCO3- [extracellular] + prostaglandin E1 [cytosol] + S-glutathionyl-2-4-dinitrobenzene [extracellular]
   Genes: SLCO1B1

2471. uptake of 2-hydroxy-atorvastatin-acid into hepatocytes (reversible)
   HCO3- [extracellular] + 2-hydroxy-atorvastatin-acid / ortho-hydroxy-atorvastatin acid [cytosol] → HCO3- [cytosol] + 2-hydroxy-atorvastatin-acid / ortho-hydroxy-atorvastatin acid [extracellular]
   Genes: SLCO1B1 or SLCO2B1

2472. MAR06192
   HCO3- [cytosol] + prostaglandin E1 [extracellular] + S-glutathionyl-ethacrynic acid [cytosol] → HCO3- [extracellular] + prostaglandin E1 [cytosol] + S-glutathionyl-ethacrynic acid [extracellular]
   Genes: SLCO1B1

2473. uptake of 2-hydroxy-atorvastatin-lactone into hepatocytes (reversible)
   HCO3- [extracellular] + 2-hydroxy-atorvastatin-lactone / ortho-hydroxy-atorvastatin lactone [cytosol] → HCO3- [cytosol] + 2-hydroxy-atorvastatin-lactone / ortho-hydroxy-atorvastatin lactone [extracellular]
   Genes: SLCO1B1 or SLCO2B1

2474. MAR06195
   HCO3- [cytosol] + prostaglandin E3 [extracellular] + S-glutathionyl-ethacrynic acid [cytosol] → HCO3- [extracellular] + prostaglandin E3 [cytosol] + S-glutathionyl-ethacrynic acid [extracellular]
   Genes: SLCO1B1

2475. uptake of 3-alpha-5-beta-dihydroxy pravastatin by hepatocytes (reversible)
   HCO3- [extracellular] + 3'-alpha,5'beta-dihydroxy-pravastatin / 3'-alpha5'beta6'beta-trihydroxy pravastatin [cytosol] → HCO3- [cytosol] + 3'-alpha,5'beta-dihydroxy-pravastatin / 3'-alpha5'beta6'beta-trihydroxy pravastatin [extracellular]
   Genes: SLCO1B1 or SLCO2B1

2476. MAR06197
   HCO3- [cytosol] + prostaglandin F1alpha [extracellular] + S-glutathionyl-2-4-dinitrobenzene [cytosol] → HCO3- [extracellular] + prostaglandin F1alpha [cytosol] + S-glutathionyl-2-4-dinitrobenzene [extracellular]
   Genes: SLCO1B1

2477. uptake of 3-hydroxy pravastatin by hepatocytes (reversible)
   HCO3- [extracellular] + 3'-S-hydroxy-pravastatin [cytosol] → HCO3- [cytosol] + 3'-S-hydroxy-pravastatin [extracellular]
   Genes: SLCO1B1 or SLCO2B1

2478. MAR06198
   HCO3- [cytosol] + prostaglandin F1alpha [extracellular] + S-glutathionyl-ethacrynic acid [cytosol] → HCO3- [extracellular] + prostaglandin F1alpha [cytosol] + S-glutathionyl-ethacrynic acid [extracellular]
   Genes: SLCO1B1

2479. uptake of 3-alpha-iso-pravastatin by hepatocytes (reversible)
   HCO3- [extracellular] + 3-alpha-iso-pravastatin [cytosol] → HCO3- [cytosol] + 3-alpha-iso-pravastatin [extracellular]
   Genes: SLCO1B1 or SLCO2B1

2480. MAR06200
   HCO3- [cytosol] + prostaglandin F2alpha [extracellular] + S-glutathionyl-2-4-dinitrobenzene [cytosol] → HCO3- [extracellular] + prostaglandin F2alpha [cytosol] + S-glutathionyl-2-4-dinitrobenzene [extracellular]
   Genes: SLCO1B1

2481. uptake of 4-hydroxy-atorvastatin-acid into hepatocytes (reversible)
   HCO3- [extracellular] + 4-hydroxy-atorvastatin-acid / para-hydroxy-atorvastatin acid [cytosol] → HCO3- [cytosol] + 4-hydroxy-atorvastatin-acid / para-hydroxy-atorvastatin acid [extracellular]
   Genes: SLCO1B1 or SLCO2B1

2482. MAR06201
   HCO3- [cytosol] + prostaglandin F2alpha [extracellular] + S-glutathionyl-ethacrynic acid [cytosol] → HCO3- [extracellular] + prostaglandin F2alpha [cytosol] + S-glutathionyl-ethacrynic acid [extracellular]
   Genes: SLCO1B1

2483. uptake of 4-hydroxy-atorvastatin-lactone into hepatocytes (reversible)
   HCO3- [extracellular] + 4-hydroxy-atorvastatin-lactone / para-hydroxy-atorvastatin lactone [cytosol] → HCO3- [cytosol] + 4-hydroxy-atorvastatin-lactone / para-hydroxy-atorvastatin lactone [extracellular]
   Genes: SLCO1B1 or SLCO2B1

2484. MAR06203
   HCO3- [cytosol] + prostaglandin F2beta [extracellular] + S-glutathionyl-2-4-dinitrobenzene [cytosol] → HCO3- [extracellular] + prostaglandin F2beta [cytosol] + S-glutathionyl-2-4-dinitrobenzene [extracellular]
   Genes: SLCO1B1

2485. uptake of 6-epi-pravastatin by hepatocytes (reversible)
   HCO3- [extracellular] + 6-epipravastatin [cytosol] → HCO3- [cytosol] + 6-epipravastatin [extracellular]
   Genes: SLCO1B1 or SLCO2B1

2486. MAR06204
   HCO3- [cytosol] + prostaglandin F2beta [extracellular] + S-glutathionyl-ethacrynic acid [cytosol] → HCO3- [extracellular] + prostaglandin F2beta [cytosol] + S-glutathionyl-ethacrynic acid [extracellular]
   Genes: SLCO1B1

2487. uptake of atorvastatin by enterocytes (reversible)
   HCO3- [extracellular] + atorvastatin-acid [cytosol] → HCO3- [cytosol] + atorvastatin-acid [extracellular]
   Genes: SLCO2B1

2488. MAR06206
   HCO3- [cytosol] + prostaglandin G2 [extracellular] + S-glutathionyl-2-4-dinitrobenzene [cytosol] → HCO3- [extracellular] + prostaglandin G2 [cytosol] + S-glutathionyl-2-4-dinitrobenzene [extracellular]
   Genes: SLCO1B1

2489. uptake of atorvastatin-lactone into hepatocytes (reversible)
   HCO3- [extracellular] + atorvastatin-lactone [cytosol] → HCO3- [cytosol] + atorvastatin-lactone [extracellular]
   Genes: SLCO1B1 or SLCO2B1

2490. MAR06207
   HCO3- [cytosol] + prostaglandin G2 [extracellular] + S-glutathionyl-ethacrynic acid [cytosol] → HCO3- [extracellular] + prostaglandin G2 [cytosol] + S-glutathionyl-ethacrynic acid [extracellular]
   Genes: SLCO1B1

2491. cerivastatin uptake by hepatocytes (reversible)
   HCO3- [extracellular] + cerivastatin [cytosol] → HCO3- [cytosol] + cerivastatin [extracellular]
   Genes: SLCO1B1

2492. MAR06208
   glutathionyl-leukotriene C4 [cytosol] + HCO3- [cytosol] + prostaglandin H2 [extracellular] → glutathionyl-leukotriene C4 [extracellular] + HCO3- [extracellular] + prostaglandin H2 [cytosol]
   Genes: SLCO1B1

2493. uptake of fluvastatin by enterocytes (reversible)
   HCO3- [extracellular] + fluvastatin [cytosol] → HCO3- [cytosol] + fluvastatin [extracellular]
   Genes: SLCO2B1

2494. MAR06209
   HCO3- [cytosol] + prostaglandin H2 [extracellular] + S-glutathionyl-2-4-dinitrobenzene [cytosol] → HCO3- [extracellular] + prostaglandin H2 [cytosol] + S-glutathionyl-2-4-dinitrobenzene [extracellular]
   Genes: SLCO1B1

2495. uptake of pitavastatin by enterocytes (reversible)
   HCO3- [extracellular] + pitavastatin [cytosol] → HCO3- [cytosol] + pitavastatin [extracellular]
   Genes: SLCO1A2 or SLCO2B1

2496. MAR06210
   HCO3- [cytosol] + prostaglandin H2 [extracellular] + S-glutathionyl-ethacrynic acid [cytosol] → HCO3- [extracellular] + prostaglandin H2 [cytosol] + S-glutathionyl-ethacrynic acid [extracellular]
   Genes: SLCO1B1

2497. uptake of pravastatin by enterocytes (reversible)
   HCO3- [extracellular] + pravastatin [cytosol] → HCO3- [cytosol] + pravastatin [extracellular]
   Genes: SLCO2B1

2498. MAR06211
   glutathionyl-leukotriene C4 [cytosol] + HCO3- [cytosol] + prostaglandin I2 [extracellular] → glutathionyl-leukotriene C4 [extracellular] + HCO3- [extracellular] + prostaglandin I2 [cytosol]
   Genes: SLCO1B1

2499. uptake of rosuvastatin by enterocytes (reversible)
   HCO3- [extracellular] + rosuvastatin [cytosol] → HCO3- [cytosol] + rosuvastatin [extracellular]
   Genes: SLCO1A2 or SLCO2B1

2500. MAR06212
   HCO3- [cytosol] + prostaglandin I2 [extracellular] + S-glutathionyl-2-4-dinitrobenzene [cytosol] → HCO3- [extracellular] + prostaglandin I2 [cytosol] + S-glutathionyl-2-4-dinitrobenzene [extracellular]
   Genes: SLCO1B1

2501. uptake of simvastatin by hepatocytes (reversible)
   HCO3- [extracellular] + simvastatin lactone form [cytosol] → HCO3- [cytosol] + simvastatin lactone form [extracellular]
   Genes: SLCO1B1

2502. MAR06213
   HCO3- [cytosol] + prostaglandin I2 [extracellular] + S-glutathionyl-ethacrynic acid [cytosol] → HCO3- [extracellular] + prostaglandin I2 [cytosol] + S-glutathionyl-ethacrynic acid [extracellular]
   Genes: SLCO1B1

2503. MAR01309
   prostaglandin I2 [cytosol] ⇌ prostaglandin I2 [endoplasmic reticulum]

2504. MAR06274
   prostaglandin I2 [cytosol] ⇌ prostaglandin I2 [extracellular]
   Genes: SLC22A10

2505. MAR06240
   GSH [cytosol] + HCO3- [cytosol] + prostaglandin I2 [extracellular] → GSH [extracellular] + HCO3- [extracellular] + prostaglandin I2 [cytosol]
   Genes: SLCO2A1

2506. MAR08937
   HCO3- [cytosol] + prostaglandin I2 [extracellular] → HCO3- [extracellular] + prostaglandin I2 [cytosol]

2507. MAR06525_EXP_5
   chloride [extracellular] + HCO3- [cytosol] → chloride [cytosol] + HCO3- [extracellular]
   Genes: SLC4A3

2508. MAR06525_EXP_6
   chloride [extracellular] + HCO3- [cytosol] → chloride [cytosol] + HCO3- [extracellular]
   Genes: SLC4A2

2509. MAR06532_EXP_1
   2 chloride [extracellular] + HCO3- [cytosol] → 2 chloride [cytosol] + HCO3- [extracellular]
   Genes: SLC4A8

2510. MAR06532_EXP_2
   2 chloride [extracellular] + HCO3- [cytosol] → 2 chloride [cytosol] + HCO3- [extracellular]
   Genes: SLC4A10

2511. MAR06532_EXP_3
   2 chloride [extracellular] + HCO3- [cytosol] → 2 chloride [cytosol] + HCO3- [extracellular]
   Genes: SLC26A6

2512. MAR06534_EXP_1
   chloride [extracellular] + 2 HCO3- [cytosol] → chloride [cytosol] + 2 HCO3- [extracellular]
   Genes: SLC26A8

2513. MAR06534_EXP_2
   chloride [extracellular] + 2 HCO3- [cytosol] → chloride [cytosol] + 2 HCO3- [extracellular]
   Genes: SLC26A7

2514. MAR06534_EXP_3
   chloride [extracellular] + 2 HCO3- [cytosol] → chloride [cytosol] + 2 HCO3- [extracellular]
   Genes: SLC26A2

2515. MAR06534_EXP_4
   chloride [extracellular] + 2 HCO3- [cytosol] → chloride [cytosol] + 2 HCO3- [extracellular]
   Genes: SLC26A9

2516. MAR07651_EXP_1
   estradiol-17beta 3-glucuronide [extracellular] + HCO3- [cytosol] → estradiol-17beta 3-glucuronide [cytosol] + HCO3- [extracellular]
   Genes: SLCO1A2

2517. MAR07649
   estradiol-17beta 3-glucuronide [cytosol] ⇌ estradiol-17beta 3-glucuronide [endoplasmic reticulum]
   Genes: SLCO1A2 or SLCO4A1 or SLCO1B3 or SLCO1B1 or SLCO1C1

2518. MAR07650
   ATP [cytosol] + estradiol-17beta 3-glucuronide [cytosol] + H2O [cytosol] → ADP [cytosol] + estradiol-17beta 3-glucuronide [extracellular] + H+ [cytosol] + Pi [cytosol]
   Genes: ABCC4

2519. MAR07651_EXP_2
   estradiol-17beta 3-glucuronide [extracellular] + HCO3- [cytosol] → estradiol-17beta 3-glucuronide [cytosol] + HCO3- [extracellular]
   Genes: SLCO4A1

2520. MAR07651_EXP_3
   estradiol-17beta 3-glucuronide [extracellular] + HCO3- [cytosol] → estradiol-17beta 3-glucuronide [cytosol] + HCO3- [extracellular]
   Genes: SLCO1B3

2521. MAR07651_EXP_4
   estradiol-17beta 3-glucuronide [extracellular] + HCO3- [cytosol] → estradiol-17beta 3-glucuronide [cytosol] + HCO3- [extracellular]
   Genes: SLCO1B1

2522. MAR07651_EXP_5
   estradiol-17beta 3-glucuronide [extracellular] + HCO3- [cytosol] → estradiol-17beta 3-glucuronide [cytosol] + HCO3- [extracellular]
   Genes: SLCO1C1

2523. 17Beta-Estradiol 3-Glucosiduronic Acid Transport by ABCa8
   ATP [cytosol] + estradiol-17beta 3-glucuronide [extracellular] + H2O [cytosol] → ADP [cytosol] + estradiol-17beta 3-glucuronide [cytosol] + H+ [cytosol] + Pi [cytosol]
   Genes: ABCA8

2524. MAR07902_EXP_1
   2 HCO3- [cytosol] + oxalate [extracellular] → 2 HCO3- [extracellular] + oxalate [cytosol]
   Genes: SLC26A3

2525. MAR06331
   oxalate [cytosol] + Pi [mitochondria] → oxalate [mitochondria] + Pi [cytosol]
   Genes: SLC25A10

2526. MAR06288
   citrate [cytosol] + H+ [cytosol] + oxalate [mitochondria] → citrate [mitochondria] + H+ [mitochondria] + oxalate [cytosol]
   Genes: SLC25A1

2527. MAR06531
   2 chloride [extracellular] + oxalate [cytosol] → 2 chloride [cytosol] + oxalate [extracellular]
   Genes: SLC26A6

2528. MAR07902_EXP_2
   2 HCO3- [cytosol] + oxalate [extracellular] → 2 HCO3- [extracellular] + oxalate [cytosol]
   Genes: SLC26A1

2529. MAR08736
   oxalate [cytosol] + 2 sulfate [extracellular] → oxalate [extracellular] + 2 sulfate [cytosol]
   Genes: SLC26A6

2530. MAR07902_EXP_3
   2 HCO3- [cytosol] + oxalate [extracellular] → 2 HCO3- [extracellular] + oxalate [cytosol]
   Genes: SLC26A2

2531. (reversible)
   malate [mitochondria] + sulfate [cytosol] → malate [cytosol] + sulfate [mitochondria]
   Genes: SLC25A10

2532. MAR04865
   malate [cytosol] + Pi [mitochondria] → malate [mitochondria] + Pi [cytosol]
   Genes: SLC25A10

2533. MAR03949
   malate [mitochondria] + OAA [cytosol] → malate [cytosol] + OAA [mitochondria]

2534. MAR04867
   malate [cytosol] + sulfate [mitochondria] → malate [mitochondria] + sulfate [cytosol]
   Genes: SLC25A10

2535. (reversible)
   malate [mitochondria] + sulfite [cytosol] → malate [cytosol] + sulfite [mitochondria]
   Genes: SLC25A10

2536. MAR04868
   malate [cytosol] + sulfite [mitochondria] → malate [mitochondria] + sulfite [cytosol]
   Genes: SLC25A10

2537. MAR06291
   H+ [cytosol] + isocitrate [cytosol] + malate [mitochondria] → H+ [mitochondria] + isocitrate [mitochondria] + malate [cytosol]
   Genes: SLC25A1

2538. MAR06522
   malate [cytosol] + thiosulfate [mitochondria] → malate [mitochondria] + thiosulfate [cytosol]
   Genes: SLC25A10

2539. MAR06295
   cis-aconitate [cytosol] + H+ [cytosol] + malate [mitochondria] → cis-aconitate [mitochondria] + H+ [mitochondria] + malate [cytosol]
   Genes: SLC25A1

2540. Transport Reaction for Malate
   malate [peroxisome] ⇌ malate [cytosol]

2541. Transport of L-Malate
   malate [extracellular] ⇌ malate [cytosol]

2542. (reversible)
   malate [mitochondria] + thiosulfate [cytosol] → malate [cytosol] + thiosulfate [mitochondria]
   Genes: SLC25A10

2543. Transport of Methylmalonate, Antiport with Thio-Sulphate (reversible)
   methylmalonate [extracellular] + thiosulfate [cytosol] → methylmalonate [cytosol] + thiosulfate [extracellular]

2544. MAR03789
   methylmalonate [cytosol] ⇌ methylmalonate [mitochondria]

2545. Transport of Methylmalonate, Antiport with Sulphite
   methylmalonate [cytosol] + sulfite [extracellular] → methylmalonate [extracellular] + sulfite [cytosol]

2546. Transport of Methylmalonate, Antiport with Sulphite (reversible)
   methylmalonate [extracellular] + sulfite [cytosol] → methylmalonate [cytosol] + sulfite [extracellular]

2547. Transport of Methylmalonate, Antiport with Sulphate
   methylmalonate [cytosol] + sulfate [extracellular] → methylmalonate [extracellular] + sulfate [cytosol]

2548. Transport of Methylmalonate, Antiport with Sulphate (reversible)
   methylmalonate [extracellular] + sulfate [cytosol] → methylmalonate [cytosol] + sulfate [extracellular]

2549. Transport of Methylmalonate, Antiport with Thio-Sulphate
   methylmalonate [cytosol] + thiosulfate [extracellular] → methylmalonate [extracellular] + thiosulfate [cytosol]

2550. Transport of Methylmalonate, Antiport with Phsophate (reversible)
   methylmalonate [extracellular] + Pi [cytosol] → methylmalonate [cytosol] + Pi [extracellular]

2551. Transport of Methylmalonate, Antiport with Phsophate
   methylmalonate [cytosol] + Pi [extracellular] → methylmalonate [extracellular] + Pi [cytosol]

2552. MAR07700
   3 Na+ [extracellular] + sulfate [extracellular] → 3 Na+ [cytosol] + sulfate [cytosol]
   Genes: SLC13A1

2553. (reversible)
   malonate [mitochondria] + sulfate [cytosol] → malonate [cytosol] + sulfate [mitochondria]
   Genes: SLC25A10

2554. MAR04870
   malonate [cytosol] + Pi [mitochondria] → malonate [mitochondria] + Pi [cytosol]
   Genes: SLC25A10

2555. (reversible)
   malonate [mitochondria] + sulfite [cytosol] → malonate [cytosol] + sulfite [mitochondria]
   Genes: SLC25A10

2556. MAR04871
   malonate [cytosol] + sulfate [mitochondria] → malonate [mitochondria] + sulfate [cytosol]
   Genes: SLC25A10

2557. MAR06530
   chloride [extracellular] + 2 sulfate [cytosol] → chloride [cytosol] + 2 sulfate [extracellular]
   Genes: SLC26A6

2558. Transport of 5-Hydroxyindoleacetate (reversible)
   5-hydroxyindoleacetate [cytosol] + sulfate [extracellular] → 5-hydroxyindoleacetate [extracellular] + sulfate [cytosol]
   Genes: SLC4A1

2559. Transport of 5-Hydroxyindoleacetate
   5-hydroxyindoleacetate [extracellular] + sulfate [cytosol] → 5-hydroxyindoleacetate [cytosol] + sulfate [extracellular]
   Genes: SLC4A1

2560. MAR09590
   2 H+ [extracellular] + sulfate [extracellular] → 2 H+ [cytosol] + sulfate [cytosol]
   Genes: SLC26A1 or SLC26A2

2561. MAR07770
   sulfate [cytosol] ⇌ sulfate [lysosome]

2562. MAR09626
   sulfate [endoplasmic reticulum] ⇌ sulfate [cytosol]

2563. Transport of Quinolinic Acid
   quinolinate [extracellular] + sulfate [cytosol] → quinolinate [cytosol] + sulfate [extracellular]
   Genes: SLC22A6

2564. Transport of Quinolinic Acid (reversible)
   quinolinate [cytosol] + sulfate [extracellular] → quinolinate [extracellular] + sulfate [cytosol]
   Genes: SLC22A6

2565. MAR04872
   malonate [cytosol] + sulfite [mitochondria] → malonate [mitochondria] + sulfite [cytosol]
   Genes: SLC25A10

2566. (reversible)
   succinate [mitochondria] + sulfite [cytosol] → succinate [cytosol] + sulfite [mitochondria]
   Genes: SLC25A10

2567. MAR04862
   Pi [mitochondria] + succinate [cytosol] → Pi [cytosol] + succinate [mitochondria]
   Genes: SLC25A10

2568. MAR06290
   H+ [cytosol] + isocitrate [cytosol] + succinate [mitochondria] → H+ [mitochondria] + isocitrate [mitochondria] + succinate [cytosol]
   Genes: SLC25A1

2569. MAR04863
   succinate [cytosol] + sulfate [mitochondria] → succinate [mitochondria] + sulfate [cytosol]
   Genes: SLC25A10

2570. MAR04864
   succinate [cytosol] + sulfite [mitochondria] → succinate [mitochondria] + sulfite [cytosol]
   Genes: SLC25A10

2571. MAR06987
   succinate [cytosol] ⇌ succinate [peroxisome]

2572. MAR07903
   malonate [cytosol] ⇌ malonate [extracellular]

2573. Malonate Transport, Antiport with Bicarbonate (reversible)
   HCO3- [cytosol] + malonate [extracellular] → HCO3- [extracellular] + malonate [cytosol]

2574. Malonate Transport, Antiport with Chloride
   chloride [extracellular] + malonate [cytosol] → chloride [cytosol] + malonate [extracellular]

2575. MAR08742
   fumarate [cytosol] + sulfate [mitochondria] → fumarate [mitochondria] + sulfate [cytosol]
   Genes: SLC25A10

2576. MAR08853
   3 Na+ [extracellular] + thiosulfate [extracellular] → 3 Na+ [cytosol] + thiosulfate [cytosol]
   Genes: SLC13A1

2577. MAR06292
   H+ [cytosol] + isocitrate [cytosol] + oxalate [mitochondria] → H+ [mitochondria] + isocitrate [mitochondria] + oxalate [cytosol]
   Genes: SLC25A1

2578. MAR06296
   cis-aconitate [cytosol] + H+ [cytosol] + oxalate [mitochondria] → cis-aconitate [mitochondria] + H+ [mitochondria] + oxalate [cytosol]
   Genes: SLC25A1

2579. MAR08076_EXP_1
   2 HCO3- [cytosol] + Na+ [cytosol] → 2 HCO3- [extracellular] + Na+ [extracellular]
   Genes: SLC4A7

2580. MAR08076_EXP_2
   2 HCO3- [cytosol] + Na+ [cytosol] → 2 HCO3- [extracellular] + Na+ [extracellular]
   Genes: SLC4A4

2581. MAR08076_EXP_3
   2 HCO3- [cytosol] + Na+ [cytosol] → 2 HCO3- [extracellular] + Na+ [extracellular]
   Genes: SLC4A9

2582. MAR08076_EXP_4
   2 HCO3- [cytosol] + Na+ [cytosol] → 2 HCO3- [extracellular] + Na+ [extracellular]
   Genes: SLC4A5

2583. MAR08077_EXP_1
   3 HCO3- [cytosol] + Na+ [cytosol] → 3 HCO3- [extracellular] + Na+ [extracellular]
   Genes: SLC4A7

2584. MAR08077_EXP_2
   3 HCO3- [cytosol] + Na+ [cytosol] → 3 HCO3- [extracellular] + Na+ [extracellular]
   Genes: SLC4A4

2585. MAR08077_EXP_3
   3 HCO3- [cytosol] + Na+ [cytosol] → 3 HCO3- [extracellular] + Na+ [extracellular]
   Genes: SLC4A9

2586. MAR08077_EXP_4
   3 HCO3- [cytosol] + Na+ [cytosol] → 3 HCO3- [extracellular] + Na+ [extracellular]
   Genes: SLC4A5

2587. MAR08551_EXP_1
   HCO3- [cytosol] + leukotriene C4 [extracellular] → HCO3- [extracellular] + leukotriene C4 [cytosol]
   Genes: SLCO1B3

2588. MAR01082
   leukotriene C4 [cytosol] → leukotriene C4 [extracellular]
   Genes: ABCC1

2589. MAR08551_EXP_2
   HCO3- [cytosol] + leukotriene C4 [extracellular] → HCO3- [extracellular] + leukotriene C4 [cytosol]
   Genes: SLCO1B1

2590. Leukotriene Transport by ABCa8
   ATP [cytosol] + H2O [cytosol] + leukotriene C4 [extracellular] → ADP [cytosol] + H+ [cytosol] + leukotriene C4 [cytosol] + Pi [cytosol]
   Genes: ABCA8

2591. MAR08635
   bilirubin [extracellular] + HCO3- [cytosol] → bilirubin [cytosol] + HCO3- [extracellular]
   Genes: SLCO1B1

2592. MAR08847_EXP_2
   dehydroepiandrosterone sulfate [extracellular] + HCO3- [cytosol] → dehydroepiandrosterone sulfate [cytosol] + HCO3- [extracellular]
   Genes: SLCO1B3

2593. MAR08847_EXP_3
   dehydroepiandrosterone sulfate [extracellular] + HCO3- [cytosol] → dehydroepiandrosterone sulfate [cytosol] + HCO3- [extracellular]
   Genes: SLCO1B1

2594. MAR08847_EXP_4
   dehydroepiandrosterone sulfate [extracellular] + HCO3- [cytosol] → dehydroepiandrosterone sulfate [cytosol] + HCO3- [extracellular]
   Genes: SLCO2B1

2595. MAR08879_EXP_1
   glycocholate [extracellular] + HCO3- [cytosol] → glycocholate [cytosol] + HCO3- [extracellular]
   Genes: SLCO1A2

Subsystem: Transport